1950488.0 (lanl/friendlyNets): cyanophycin metabolism
Organism: Bacteroidales bacterium UBA3543
4 reactions and 2 genes.
The model file names no subsystems; reactions are grouped by the subsystem or pathway that their identifiers have in BiGG, VMH, KEGG or MetaCyc, so a group may be only a fragment of its pathway.

1. rxn46365_c0, EC 6.3.2.29
   [L-4-(L-arginin-2-N-yl)aspartate]3 + ATP + L-Aspartate <=> cyanophycin primer-L-aspartate + ADP + Phosphate + H+  (cytosol)
   Genes: MDA3822456.1

2. rxn46344_c0, EC 6.3.2.30
   ATP + L-Arginine + cyanophycin primer-L-aspartate <=> ADP + Phosphate + [L-4-(L-arginin-2-N-yl)aspartic acid]n  (cytosol)
   Genes: MDA3822456.1

3. CphA (ambiguous), EC 6.3.2.29
   [L-4-(L-arginin-2-N-yl)aspartic acid]n + ATP + L-Aspartate <=> Cyanophycin-aspartate + ADP + Phosphate  (cytosol)
   Genes: MDA3822456.1

4. rxn42177_c0, EC 3.4.15.6
   H2O + [L-4-(L-arginin-2-N-yl)aspartic acid]n <=> (2S)-2-{[(3S)-3-azaniumyl-3-carboxylatopropanoyl]amino}-5-{[azaniumyl(imino)methyl]amino}pentanoate  (cytosol)
   Genes: MDA3822455.1

Genes: MDA3822456.1, MDA3822455.1